A KEGG organism pathway
Organism: Tateyamaria sp. SN6-1 (Prokaryotes > Bacteria > Alphaproteobacteria > Tateyamaria)
The steps and any description are KEGG's general ones. This genome's genes are matched to them by orthology.
Only part of this genome's gene assignments is listed here.

[Reaction sequence 1]
(1) Benzoate <=> (1R,6S)-1,6-Dihydroxycyclohexa-2,4-diene-1-carboxylate. Benzoate + NADH + H+ + Oxygen <=> (1R,6S)-1,6-Dihydroxycyclohexa-2,4-diene-1-carboxylate + NAD+ (R05621, EC 1.14.12.10). Catalysed by benzoate/toluate 1,2-dioxygenase subunit alpha: benA (ACERHN_20430); benzoate/toluate 1,2-dioxygenase subunit beta: benB (ACERHN_20435); benzoate/toluate 1,2-dioxygenase reductase component: benC (ACERHN_20440).
(2) (1R,6S)-1,6-Dihydroxycyclohexa-2,4-diene-1-carboxylate <=> Catechol. (1R,6S)-1,6-Dihydroxycyclohexa-2,4-diene-1-carboxylate + NAD+ <=> Catechol + NADH + CO2 + H+ (R00813, EC 1.3.1.25). Catalysed by dihydroxycyclohexadiene carboxylate dehydrogenase: benD (ACERHN_20445).
(3) New starting compound: Toluate <=> cis-1,2-Dihydroxy-4-methylcyclohexa-3,5-diene-1-carboxylate. Toluate + Oxygen + NADH + H+ <=> cis-1,2-Dihydroxy-4-methylcyclohexa-3,5-diene-1-carboxylate + NAD+ (R05290, EC 1.14.12.-). Catalysed by benzoate/toluate 1,2-dioxygenase subunit alpha: benA; benzoate/toluate 1,2-dioxygenase subunit beta: benB; benzoate/toluate 1,2-dioxygenase reductase component: benC.
(4) cis-1,2-Dihydroxy-4-methylcyclohexa-3,5-diene-1-carboxylate <=> 4-Methylcatechol. cis-1,2-Dihydroxy-4-methylcyclohexa-3,5-diene-1-carboxylate + NAD+ <=> 4-Methylcatechol + CO2 + NADH + H+ (R05292, EC 1.3.1.67). Catalysed by dihydroxycyclohexadiene carboxylate dehydrogenase: benD.
(5) New starting compound: o-Toluate <=> 1,2-Dihydroxy-6-methylcyclohexa-3,5-dienecarboxylate. o-Toluate + Oxygen + NADH + H+ <=> 1,2-Dihydroxy-6-methylcyclohexa-3,5-dienecarboxylate + NAD+ (R05428, EC 1.14.12.-). Catalysed by benzoate/toluate 1,2-dioxygenase subunit alpha: benA; benzoate/toluate 1,2-dioxygenase subunit beta: benB; benzoate/toluate 1,2-dioxygenase reductase component: benC.
(6) 1,2-Dihydroxy-6-methylcyclohexa-3,5-dienecarboxylate <=> 2,3-Dihydroxytoluene. 1,2-Dihydroxy-6-methylcyclohexa-3,5-dienecarboxylate + NAD+ <=> 2,3-Dihydroxytoluene + NADH + CO2 + H+ (R05314, EC 1.3.1.68). Catalysed by dihydroxycyclohexadiene carboxylate dehydrogenase: benD.
(7) New starting compound: m-Methylbenzoate <=> 1,6-Dihydroxy-5-methylcyclohexa-2,4-dienecarboxylate. m-Methylbenzoate + NADH + Oxygen + H+ <=> 1,6-Dihydroxy-5-methylcyclohexa-2,4-dienecarboxylate + NAD+ (R05665, EC 1.14.12.-). Catalysed by benzoate/toluate 1,2-dioxygenase subunit alpha: benA; benzoate/toluate 1,2-dioxygenase subunit beta: benB; benzoate/toluate 1,2-dioxygenase reductase component: benC.
(8) 1,6-Dihydroxy-5-methylcyclohexa-2,4-dienecarboxylate <=> 2,3-Dihydroxytoluene. 1,6-Dihydroxy-5-methylcyclohexa-2,4-dienecarboxylate + NAD+ <=> 2,3-Dihydroxytoluene + CO2 + NADH + H+ (R05309, EC 1.3.1.-). Catalysed by dihydroxycyclohexadiene carboxylate dehydrogenase: benD.

[Reaction sequence 2]
(1) beta-D-Glucose 6-phosphate <=> D-Glucono-1,5-lactone 6-phosphate. beta-D-Glucose 6-phosphate + NADP+ <=> D-Glucono-1,5-lactone 6-phosphate + NADPH + H+ (R02736, EC 1.1.1.363, 1.1.1.49). Catalysed by glucose-6-phosphate 1-dehydrogenase: zwf (ACERHN_19410). Alternatively: beta-D-Glucose 6-phosphate + NAD+ <=> D-Glucono-1,5-lactone 6-phosphate + NADH + H+ (R10907, EC 1.1.1.363). Catalysed by glucose-6-phosphate 1-dehydrogenase: zwf.
(2) D-Glucono-1,5-lactone 6-phosphate <=> 6-Phospho-D-gluconate. D-Glucono-1,5-lactone 6-phosphate + H2O <=> 6-Phospho-D-gluconate (R02035, EC 3.1.1.31). Catalysed by 6-phosphogluconolactonase: pgl (ACERHN_19405).
(3) 6-Phospho-D-gluconate <=> D-Ribulose 5-phosphate. 6-Phospho-D-gluconate + NADP+ <=> D-Ribulose 5-phosphate + CO2 + NADPH + H+ (R01528, EC 1.1.1.44). Catalysed by 6-phosphogluconate dehydrogenase: gndA (ACERHN_13965). Alternatively: 6-Phospho-D-gluconate + NAD+ <=> D-Ribulose 5-phosphate + CO2 + NADH + H+ (R10221, EC 1.1.1.343). Catalysed by 6-phosphogluconate dehydrogenase: gndA.

[Reaction sequence 3 (genes listed for only part of it)]
(1) D-Fructose 6-phosphate + D-Glyceraldehyde 3-phosphate <=> D-Erythrose 4-phosphate + D-Xylulose 5-phosphate (R01067, EC 2.2.1.1). Catalysed by transketolase: tkt (ACERHN_17415).
(2) D-Erythrose 4-phosphate + D-Fructose 6-phosphate <=> Sedoheptulose 7-phosphate + D-Glyceraldehyde 3-phosphate. Sedoheptulose 7-phosphate + D-Glyceraldehyde 3-phosphate <=> D-Erythrose 4-phosphate + D-Fructose 6-phosphate (R08575, EC 2.2.1.2). Catalysed by transaldolase: fsa (ACERHN_03485).
(3) Sedoheptulose 7-phosphate + D-Glyceraldehyde 3-phosphate <=> D-Ribose 5-phosphate + D-Xylulose 5-phosphate (R01641, EC 2.2.1.1). Catalysed by transketolase: tkt.
(4) D-Xylulose 5-phosphate <=> D-Ribulose 5-phosphate. Reaction R01529.
(5) D-Ribulose 5-phosphate <=> D-Ribose 5-phosphate. D-Ribose 5-phosphate <=> D-Ribulose 5-phosphate (R01056, EC 5.3.1.6). Catalysed by ribose 5-phosphate isomerase A: rpiA (ACERHN_16165); ribose 5-phosphate isomerase B: rpiB (ACERHN_05155).

[Reaction sequence 4]
(1) beta-D-Glucose 6-phosphate <=> D-Glucono-1,5-lactone 6-phosphate. Reaction R02736 (zwf), as in step 1 of reaction sequence 2.
(2) D-Glucono-1,5-lactone 6-phosphate <=> 6-Phospho-D-gluconate. Reaction R02035 (pgl), as in step 2 of reaction sequence 2.
(3) 6-Phospho-D-gluconate <=> 2-Dehydro-3-deoxy-6-phospho-D-gluconate. 6-Phospho-D-gluconate <=> 2-Dehydro-3-deoxy-6-phospho-D-gluconate + H2O (R02036, EC 4.2.1.12). Catalysed by phosphogluconate dehydratase: edd (ACERHN_06795).
(4) 2-Dehydro-3-deoxy-6-phospho-D-gluconate <=> D-Glyceraldehyde 3-phosphate + Pyruvate (R05605, EC 4.1.2.14). Catalysed by 2-dehydro-3-deoxyphosphogluconate aldolase / (4S)-4-hydroxy-2-oxoglutarate aldolase: eda (ACERHN_06790).

[Reaction sequence 5 (genes listed for only part of it)]
(1) Nitrate <=> Nitrite. Reaction R00791 or R00794 or R00796 or R00798.
(2) Nitrite <=> Ammonia. Ammonia + 3 NAD+ + 2 H2O <=> Nitrite + 3 NADH + 3 H+ (R00787, EC 1.7.1.4). Catalysed by nitrite reductase [NAD(P)H] large subunit: nirB (ACERHN_13525). Alternatively: Ammonia + 3 NADP+ + 2 H2O <=> Nitrite + 3 NADPH + 3 H+ (R00789, EC 1.7.1.4). Catalysed by nitrite reductase [NAD(P)H] large subunit: nirB.

[Reaction sequence 6]
(1) Acetyl-CoA <=> Acetyl phosphate. Acetyl-CoA + Orthophosphate <=> CoA + Acetyl phosphate (R00230, EC 2.3.1.8). Catalysed by phosphate acetyltransferase: ACERHN_08150.
(2) Acetyl phosphate <=> Acetate. ATP + Acetate <=> ADP + Acetyl phosphate (R00315, EC 2.7.2.1). Catalysed by acetate kinase: ACERHN_08155.

[Reaction sequence 7 (genes listed for only part of it)]
(1) beta-D-Glucose 6-phosphate <=> D-Glucono-1,5-lactone 6-phosphate. Reaction R02736 (zwf), as in step 1 of reaction sequence 2. Alternatively: Reaction R10907 (zwf), as in step 1 of reaction sequence 2.
(2) D-Glucono-1,5-lactone 6-phosphate <=> 6-Phospho-D-gluconate. Reaction R02035 (pgl), as in step 2 of reaction sequence 2.
(3) 6-Phospho-D-gluconate <=> D-Ribulose 5-phosphate. Reaction R01528 (gndA), as in step 3 of reaction sequence 2. Alternatively: Reaction R10221 (gndA), as in step 3 of reaction sequence 2.
(4) D-Ribulose 5-phosphate <=> D-Xylulose 5-phosphate. Reaction R01529.
(5) From the product of step 3: D-Ribulose 5-phosphate <=> D-Ribose 5-phosphate. Reaction R01056 (rpiA, rpiB), as in step 5 of reaction sequence 3.
(6) D-Ribose 5-phosphate + D-Xylulose 5-phosphate <=> Sedoheptulose 7-phosphate + D-Glyceraldehyde 3-phosphate. Reaction R01641 (tkt), as in step 3 of reaction sequence 3.
(7) Sedoheptulose 7-phosphate + D-Glyceraldehyde 3-phosphate <=> D-Erythrose 4-phosphate + D-Fructose 6-phosphate. Reaction R08575 (fsa), as in step 2 of reaction sequence 3.
(8) D-Erythrose 4-phosphate + D-Xylulose 5-phosphate <=> D-Fructose 6-phosphate + D-Glyceraldehyde 3-phosphate. Reaction R01067 (tkt), as in step 1 of reaction sequence 3.
(9) D-Fructose 6-phosphate <=> alpha-D-Glucose 6-phosphate. alpha-D-Glucose 6-phosphate <=> D-Fructose 6-phosphate (R13199, EC 5.3.1.9). Catalysed by glucose-6-phosphate isomerase: pgi (ACERHN_19400).
(10) alpha-D-Glucose 6-phosphate <=> beta-D-Glucose 6-phosphate (R02739, EC 5.3.1.9). Catalysed by glucose-6-phosphate isomerase: pgi.

[Reaction sequence 8 (genes listed for only part of it)]
(1) CO2 + D-Ribulose 1,5-bisphosphate <=> 3-Phospho-D-glycerate. Reaction R00024.
(2) 3-Phospho-D-glycerate <=> 3-Phospho-D-glyceroyl phosphate. ATP + 3-Phospho-D-glycerate <=> ADP + 3-Phospho-D-glyceroyl phosphate (R01512, EC 2.7.2.3). Catalysed by phosphoglycerate kinase: ACERHN_17250.
(3) 3-Phospho-D-glyceroyl phosphate <=> D-Glyceraldehyde 3-phosphate. Reaction R01061 or R01063.
(4) D-Glyceraldehyde 3-phosphate <=> Glycerone phosphate (R01015, EC 5.3.1.1). Catalysed by triosephosphate isomerase (TIM): tpiA (ACERHN_17550).
(5) D-Glyceraldehyde 3-phosphate + Glycerone phosphate <=> D-Fructose 1,6-bisphosphate. Reaction R01068.
(6) D-Fructose 1,6-bisphosphate <=> D-Fructose 6-phosphate. D-Fructose 1,6-bisphosphate + H2O <=> D-Fructose 6-phosphate + Orthophosphate (R00762, EC 3.1.3.11). Catalysed by fructose-1,6-bisphosphatase II / sedoheptulose-1,7-bisphosphatase: glpX (ACERHN_15900).
(7) D-Fructose 6-phosphate + D-Glyceraldehyde 3-phosphate <=> D-Erythrose 4-phosphate + D-Xylulose 5-phosphate. Reaction R01067 (tkt), as in step 1 of reaction sequence 3.
(8) D-Erythrose 4-phosphate + Glycerone phosphate <=> Sedoheptulose 1,7-bisphosphate. Reaction R01829.
(9) From the product of step 7: D-Erythrose 4-phosphate + D-Fructose 6-phosphate <=> Sedoheptulose 7-phosphate + D-Glyceraldehyde 3-phosphate. Reaction R08575 (fsa), as in step 2 of reaction sequence 3.
(10) From the product of step 8: Sedoheptulose 1,7-bisphosphate <=> Sedoheptulose 7-phosphate. Sedoheptulose 1,7-bisphosphate + H2O <=> Sedoheptulose 7-phosphate + Orthophosphate (R01845, EC 3.1.3.11, 3.1.3.37). Catalysed by fructose-1,6-bisphosphatase II / sedoheptulose-1,7-bisphosphatase: glpX.
(11) Sedoheptulose 7-phosphate + D-Glyceraldehyde 3-phosphate <=> D-Ribose 5-phosphate + D-Xylulose 5-phosphate. Reaction R01641 (tkt), as in step 3 of reaction sequence 3.
(12) D-Ribose 5-phosphate <=> D-Ribulose 5-phosphate. Reaction R01056 (rpiA, rpiB), as in step 5 of reaction sequence 3.
(13) From the product of step 11: D-Xylulose 5-phosphate <=> D-Ribulose 5-phosphate. Reaction R01529.
(14) D-Ribulose 5-phosphate <=> D-Ribulose 1,5-bisphosphate. Reaction R01523.

[Further reactions]
Acetyl-CoA <=> Malonyl-CoA. ATP + Acetyl-CoA + HCO3- <=> ADP + Orthophosphate + Malonyl-CoA (R00742, EC 6.4.1.2). Catalysed by acetyl-CoA carboxylase, biotin carboxylase subunit: accC (ACERHN_16495); acetyl-CoA carboxylase carboxyl transferase subunit beta: accD (ACERHN_11375); acetyl-CoA carboxylase biotin carboxyl carrier protein: accB (ACERHN_16500).
Propenoyl-CoA <=> Propanoyl-CoA. Propanoyl-CoA + NADP+ <=> Propenoyl-CoA + NADPH + H+ (R00919, EC 1.3.1.-). Catalysed by acrylyl-CoA reductase (NADPH): acuI (ACERHN_18720).
(R)-Methylmalonyl-CoA <=> Succinyl-CoA (R00833, EC 5.4.99.2). Catalysed by methylmalonyl-CoA mutase: scpA (ACERHN_02680).
Succinate <=> Fumarate. Quinone + Succinate <=> Hydroquinone + Fumarate (R02164, EC 1.3.5.1). Catalysed by succinate dehydrogenase flavoprotein subunit: sdhA (ACERHN_04585); succinate dehydrogenase membrane anchor subunit: sdhD (ACERHN_04590); succinate dehydrogenase iron-sulfur subunit: ACERHN_13850; succinate dehydrogenase subunit D: ACERHN_13840.
Fumarate <=> (S)-Malate. (S)-Malate <=> Fumarate + H2O (R01082, EC 4.2.1.2). Catalysed by fumarate hydratase, class II: fumC (ACERHN_18805).
Oxaloacetate <=> (S)-Malate. (S)-Malate + NAD+ <=> Oxaloacetate + NADH + H+ (R00342, EC 1.1.1.37). Catalysed by malate dehydrogenase: mdh (ACERHN_04650).
Succinate <=> Succinyl-CoA. ATP + Succinate + CoA <=> ADP + Orthophosphate + Succinyl-CoA (R00405, EC 6.2.1.5). Catalysed by succinyl-CoA synthetase alpha subunit: sucD (ACERHN_04690); succinyl-CoA synthetase beta subunit: sucC (ACERHN_04665).
Oxaloacetate + Acetyl-CoA <=> Citrate. Citrate + CoA <=> Acetyl-CoA + H2O + Oxaloacetate (R00351, EC 2.3.3.1). Catalysed by citrate synthase: gltA (ACERHN_20165).
2-Oxoglutarate <=> L-Glutamate. L-Glutamate + NADP+ + H2O <=> 2-Oxoglutarate + Ammonia + NADPH + H+ (R00248, EC 1.4.1.13, 1.4.1.4). Catalysed by glutamate dehydrogenase (NADP+): gdhA (ACERHN_07980); glutamate synthase (NADPH) large chain: gltB (ACERHN_09135).
Glycine <=> L-Serine. 5,10-Methylenetetrahydrofolate + Glycine + H2O <=> Tetrahydrofolate + L-Serine (R00945, EC 2.1.2.1). Catalysed by glycine hydroxymethyltransferase: glyA (ACERHN_05720).
(S)-Malate <=> L-Malyl-CoA. ATP + (S)-Malate + CoA <=> ADP + Orthophosphate + L-Malyl-CoA (R01256, EC 6.2.1.9). Catalysed by malate-CoA ligase subunit alpha: sucD (ACERHN_05815).
Phenylacetic acid <=> Phenylacetyl-CoA. ATP + Phenylacetic acid + CoA <=> AMP + Diphosphate + Phenylacetyl-CoA (R02539, EC 6.2.1.30). Catalysed by phenylacetate-CoA ligase: paaK (ACERHN_11450).
Phenylacetyl-CoA <=> 2-(1,2-Epoxy-1,2-dihydrophenyl)acetyl-CoA. Phenylacetyl-CoA + Oxygen + NADPH + H+ <=> 2-(1,2-Epoxy-1,2-dihydrophenyl)acetyl-CoA + H2O + NADP+ (R09838, EC 1.14.13.149). Catalysed by ring-1,2-phenylacetyl-CoA epoxidase subunit PaaA: paaA (ACERHN_04830); ring-1,2-phenylacetyl-CoA epoxidase subunit PaaB: paaB (ACERHN_04835); ring-1,2-phenylacetyl-CoA epoxidase subunit PaaC: paaC (ACERHN_04840); ring-1,2-phenylacetyl-CoA epoxidase subunit PaaD: paaD (ACERHN_04845).
3-Oxoadipyl-CoA <=> Succinyl-CoA. Succinyl-CoA + Acetyl-CoA <=> CoA + 3-Oxoadipyl-CoA (R00829, EC 2.3.1.174). Catalysed by 3-oxoadipyl-CoA thiolase: pcaF (ACERHN_04825).
(2R)-3-Sulfolactate <=> 3-Sulfopyruvate. (2R)-3-Sulfolactate + NAD+ <=> 3-Sulfopyruvate + NADH + H+ (R07136, EC 1.1.1.37). Catalysed by malate dehydrogenase: mdh.
3-Sulfopyruvate <=> Sulfoacetaldehyde. 3-Sulfopyruvate <=> Sulfoacetaldehyde + CO2 (R05774, EC 4.1.1.79). Catalysed by sulfopyruvate decarboxylase subunit alpha: comD (ACERHN_13715), comD (ACERHN_18650); sulfopyruvate decarboxylase subunit beta: comE (ACERHN_13710), comE (ACERHN_18645).
L-Aspartate <=> 4-Phospho-L-aspartate. ATP + L-Aspartate <=> ADP + 4-Phospho-L-aspartate (R00480, EC 2.7.2.4). Catalysed by aspartate kinase: ACERHN_03055.
2-Hydroxy-5-carboxymethylmuconate semialdehyde <=> 5-Carboxymethyl-2-hydroxymuconate. 2-Hydroxy-5-carboxymethylmuconate semialdehyde + NAD+ + H2O <=> 5-Carboxymethyl-2-hydroxymuconate + NADH + H+ (R04418, EC 1.2.1.60). Catalysed by 5-carboxymethyl-2-hydroxymuconic-semialdehyde dehydrogenase: hpaE (ACERHN_13295).
Trimethylamine <=> 2-(Methylthio)ethanesulfonate. Trimethylamine + Coenzyme M <=> 2-(Methylthio)ethanesulfonate + Dimethylamine (R09124, EC 2.1.1.250). Catalysed by trimethylamine---corrinoid protein Co-methyltransferase: ACERHN_19690, ACERHN_20030.
S,S-Dimethyl-beta-propiothetin <=> Dimethyl sulfide + Acrylic acid (R02574, EC 4.4.1.3). Catalysed by dimethylpropiothetin dethiomethylase: dddP (ACERHN_17025).
2-Oxo-2,3-dihydrofuran-5-acetate <=> 3-Oxoadipate. 2-Oxo-2,3-dihydrofuran-5-acetate + H2O <=> 3-Oxoadipate (R02991, EC 3.1.1.24). Catalysed by 3-oxoadipate enol-lactonase: pcaD (ACERHN_05265).
Acetaldehyde <=> Acetate. Acetaldehyde + NAD+ + H2O <=> Acetate + NADH + H+ (R00710, EC 1.2.1.3). Catalysed by aldehyde dehydrogenase (NAD+): ACERHN_12085.
Glycolate <=> Glyoxylate. Glycolate + Oxygen <=> Glyoxylate + Hydrogen peroxide (R00475, EC 1.1.3.15). Catalysed by glycolate dehydrogenase FAD-binding subunit: glcE (ACERHN_08600).
Glycolate <=> Glyoxylate. Glycolate + Acceptor <=> Glyoxylate + Reduced acceptor (R00476, EC 1.1.99.14). Catalysed by glycolate dehydrogenase FAD-binding subunit: glcE.
Fumarate + Acetoacetate <=> 4-Fumarylacetoacetate. Acetoacetate + Fumarate <=> 4-Fumarylacetoacetate + H2O (R01364, EC 3.7.1.2). Catalysed by fumarylacetoacetase: fahA (ACERHN_06830).
Pyruvate <=> Phosphoenolpyruvate. ATP + Pyruvate <=> ADP + Phosphoenolpyruvate (R00200, EC 2.7.1.40). Catalysed by pyruvate kinase: pyk (ACERHN_07770).
Pyruvate <=> Acetyl-CoA. Pyruvate + CoA + NAD+ <=> Acetyl-CoA + CO2 + NADH + H+ (R00209, EC 1.2.1.104). Catalysed by pyruvate dehydrogenase E1 component subunit alpha: pdhA (ACERHN_17235); dihydrolipoyl dehydrogenase: lpdA (ACERHN_04725), lpdA (ACERHN_17305).
Oxaloacetate + Glycine <=> Glyoxylate + L-Aspartate. Glycine + Oxaloacetate <=> Glyoxylate + L-Aspartate (R00373, EC 2.6.1.35). Catalysed by glycine---oxaloacetate transaminase: bhcA (ACERHN_12210).
L-Glutamate <=> L-Glutamine. 2 L-Glutamate + NADP+ <=> L-Glutamine + 2-Oxoglutarate + NADPH + H+ (R00114, EC 1.4.1.13). Catalysed by glutamate synthase (NADPH) large chain: gltB.
2-Oxoglutarate <=> Succinyl-CoA. 2-Oxoglutarate + CoA + NAD+ <=> Succinyl-CoA + CO2 + NADH + H+ (R08549, EC 1.2.1.105). Catalysed by dihydrolipoyl dehydrogenase: lpdA; 2-oxoglutarate dehydrogenase E2 component (dihydrolipoamide succinyltransferase): odhB (ACERHN_04700).
L-Glutamate <=> L-Glutamyl-tRNA(Glu). tRNA(Glu) + L-Glutamate + ATP <=> L-Glutamyl-tRNA(Glu) + Diphosphate + AMP (R05578, EC 6.1.1.17). Catalysed by glutamyl-tRNA synthetase: gltX (ACERHN_07720), gltX (ACERHN_20160).
5-Aminolevulinate <=> Porphobilinogen. 2 5-Aminolevulinate <=> Porphobilinogen + 2 H2O (R00036, EC 4.2.1.24). Catalysed by porphobilinogen synthase: hemB (ACERHN_19530).
Porphobilinogen <=> Hydroxymethylbilane. 4 Porphobilinogen + H2O <=> Hydroxymethylbilane + 4 Ammonia (R00084, EC 2.5.1.61). Catalysed by hydroxymethylbilane synthase: hemC (ACERHN_06985).
Uroporphyrinogen III <=> Precorrin 2. 2 S-Adenosyl-L-methionine + Uroporphyrinogen III <=> 2 S-Adenosyl-L-homocysteine + Precorrin 2 (R03194, EC 2.1.1.107). Catalysed by uroporphyrin-III C-methyltransferase / precorrin-2 dehydrogenase / sirohydrochlorin ferrochelatase: cysG (ACERHN_13545), cysG (ACERHN_17510); uroporphyrin-III C-methyltransferase: cobA (ACERHN_03635).
Precorrin 2 <=> Sirohydrochlorin. Precorrin 2 + NAD+ <=> Sirohydrochlorin + NADH + H+ (R03947, EC 1.3.1.76). Catalysed by uroporphyrin-III C-methyltransferase / precorrin-2 dehydrogenase / sirohydrochlorin ferrochelatase: cysG.
L-Serine <=> O-Acetyl-L-serine. L-Serine + Acetyl-CoA <=> O-Acetyl-L-serine + CoA (R00586, EC 2.3.1.30). Catalysed by serine O-acetyltransferase: cysE (ACERHN_01410), cysE (ACERHN_17215).
L-Serine <=> 5,10-Methylenetetrahydromethanopterin. L-Serine + 5,6,7,8-Tetrahydromethanopterin <=> 5,10-Methylenetetrahydromethanopterin + Glycine + H2O (R09099, EC 2.1.2.1). Catalysed by glycine hydroxymethyltransferase: glyA.
2-Phospho-D-glycerate <=> 3-Phospho-D-glycerate (R01518, EC 5.4.2.12). Catalysed by 2,3-bisphosphoglycerate-independent phosphoglycerate mutase: gpmI (ACERHN_10630).
alpha-D-Glucose 6-phosphate <=> beta-D-Fructose 6-phosphate (R02740, EC 5.3.1.9). Catalysed by glucose-6-phosphate isomerase: pgi.
Toluate <=> cis-1,2-Dihydroxy-4-methylcyclohexa-3,5-diene-1-carboxylate. Toluate + Oxygen + NADPH + H+ <=> cis-1,2-Dihydroxy-4-methylcyclohexa-3,5-diene-1-carboxylate + NADP+ (R05291, EC 1.14.12.-). Catalysed by benzoate/toluate 1,2-dioxygenase subunit alpha: benA; benzoate/toluate 1,2-dioxygenase subunit beta: benB; benzoate/toluate 1,2-dioxygenase reductase component: benC.
cis-1,2-Dihydroxy-4-methylcyclohexa-3,5-diene-1-carboxylate <=> 4-Methylcatechol. cis-1,2-Dihydroxy-4-methylcyclohexa-3,5-diene-1-carboxylate + NADP+ <=> 4-Methylcatechol + CO2 + NADPH + H+ (R05293, EC 1.3.1.67). Catalysed by dihydroxycyclohexadiene carboxylate dehydrogenase: benD.
Homogentisate <=> 4-Maleylacetoacetate. Homogentisate + Oxygen <=> 4-Maleylacetoacetate (R02519, EC 1.13.11.5). Catalysed by homogentisate 1,2-dioxygenase: hmgA (ACERHN_06815).
3,4-Dihydroxybenzoate <=> 3-Carboxy-cis,cis-muconate. 3,4-Dihydroxybenzoate + Oxygen <=> 3-Carboxy-cis,cis-muconate (R01631, EC 1.13.11.3). Catalysed by protocatechuate 3,4-dioxygenase, alpha subunit: pcaG (ACERHN_16735); protocatechuate 3,4-dioxygenase, beta subunit: pcaH (ACERHN_16730).
4-Hydroxybenzoate <=> 3,4-Dihydroxybenzoate. 4-Hydroxybenzoate + Oxygen + NADPH + H+ <=> 3,4-Dihydroxybenzoate + NADP+ + H2O (R01298, EC 1.14.13.2). Catalysed by p-hydroxybenzoate 3-monooxygenase: pobA (ACERHN_16720).
4-Hydroxybenzoate <=> 4-Hydroxybenzoyl-CoA. ATP + 4-Hydroxybenzoate + CoA <=> AMP + Diphosphate + 4-Hydroxybenzoyl-CoA (R01300, EC 6.2.1.27). Catalysed by 4-hydroxybenzoate-CoA ligase: ACERHN_06910.
Benzoate <=> Benzoyl-CoA. ATP + Benzoate + CoA <=> AMP + Diphosphate + Benzoyl-CoA (R01422, EC 6.2.1.25). Catalysed by 4-hydroxybenzoate-CoA ligase: ACERHN_06910.
Benzoate <=> (1R,6S)-1,6-Dihydroxycyclohexa-2,4-diene-1-carboxylate. Benzoate + NADPH + H+ + Oxygen <=> (1R,6S)-1,6-Dihydroxycyclohexa-2,4-diene-1-carboxylate + NADP+ (R05622, EC 1.14.12.10). Catalysed by benzoate/toluate 1,2-dioxygenase subunit alpha: benA; benzoate/toluate 1,2-dioxygenase subunit beta: benB; benzoate/toluate 1,2-dioxygenase reductase component: benC.
S-Formylglutathione <=> Formate. S-Formylglutathione + H2O <=> Formate + Glutathione (R00527, EC 3.1.2.12). Catalysed by S-formylglutathione hydrolase: fghA (ACERHN_11420).
2-Oxohept-3-enedioate <=> 2,4-Dihydroxyhept-2-enedioate. 2-Oxohept-3-enedioate + H2O <=> 2,4-Dihydroxyhept-2-enedioate (R04132, EC 4.2.1.-). Catalysed by 2-oxo-hept-3-ene-1,7-dioate hydratase: hpaH (ACERHN_13315).
5-Hydroxyisourate <=> 5-Hydroxy-2-oxo-4-ureido-2,5-dihydro-1H-imidazole-5-carboxylate. 5-Hydroxyisourate + H2O <=> 5-Hydroxy-2-oxo-4-ureido-2,5-dihydro-1H-imidazole-5-carboxylate (R06601, EC 3.5.2.17). Catalysed by 5-hydroxyisourate hydrolase: uraH (ACERHN_12170).
(S)-Allantoin <=> Allantoate. (S)-Allantoin + H2O <=> Allantoate (R02425, EC 3.5.2.5). Catalysed by allantoinase: puuE (ACERHN_12175).
Urea <=> HCO3- + Ammonia. Urea + 2 H2O <=> HCO3- + 2 Ammonia (R13420, EC 3.5.1.5). Catalysed by urease subunit alpha: ureC (ACERHN_15215).
Ammonia <=> L-Glutamine. ATP + L-Glutamate + Ammonia <=> ADP + Orthophosphate + L-Glutamine (R00253, EC 6.3.1.2). Catalysed by glutamine synthetase: ACERHN_16015.
Acrylic acid <=> Acrylamide. Acrylic acid + Ammonia <=> Acrylamide + H2O (R05551, EC 3.5.1.4). Catalysed by amidase: ACERHN_17765.
Acrylamide <=> Acrylonitrile. Acrylamide <=> Acrylonitrile + H2O (R05379, EC 4.2.1.84). Catalysed by nitrile hydratase subunit alpha: nthA (ACERHN_16105); nitrile hydratase subunit beta: nthB (ACERHN_16110).
3'-Phosphoadenylyl sulfate <=> Adenylyl sulfate. 3'-Phosphoadenylyl sulfate + H2O <=> Adenylyl sulfate + Orthophosphate (R00508, EC 3.1.3.7). Catalysed by 3'(2'), 5'-bisphosphate nucleotidase: cysQ (ACERHN_09415).
O-Succinyl-L-homoserine + Hydrogen sulfide <=> L-Homocysteine + Succinate (R01288, EC 2.5.1.-). Catalysed by O-succinylhomoserine sulfhydrylase: metZ (ACERHN_03955).
Thiosulfate <=> Sulfite. Thiosulfate + Cyanide ion <=> Sulfite + Thiocyanate (R01931, EC 2.8.1.1). Catalysed by thiosulfate/3-mercaptopyruvate sulfurtransferase: sseA (ACERHN_08300).
D-Glucose 1-phosphate <=> UDP-glucose. UTP + D-Glucose 1-phosphate <=> Diphosphate + UDP-glucose (R00289, EC 2.7.7.9). Catalysed by UTP--glucose-1-phosphate uridylyltransferase: galU (ACERHN_09400).
O-Phospho-L-serine <=> L-Serine. O-Phospho-L-serine + H2O <=> L-Serine + Orthophosphate (R00582, EC 3.1.3.3). Catalysed by phosphoserine phosphatase: serB (ACERHN_10055).
D-Glucono-1,5-lactone <=> D-Gluconic acid. D-Glucono-1,5-lactone + H2O <=> D-Gluconic acid (R01519, EC 3.1.1.17). Catalysed by gluconolactonase: ACERHN_02945.
myo-Inositol <=> 2,4,6/3,5-Pentahydroxycyclohexanone. myo-Inositol + NAD+ <=> 2,4,6/3,5-Pentahydroxycyclohexanone + NADH + H+ (R01183, EC 1.1.1.18). Catalysed by myo-inositol 2-dehydrogenase / D-chiro-inositol 1-dehydrogenase: iolG (ACERHN_16695).
O-Phospho-L-homoserine <=> L-Threonine. O-Phospho-L-homoserine + H2O <=> L-Threonine + Orthophosphate (R01466, EC 4.2.3.1). Catalysed by threonine synthase: thrC (ACERHN_03170).
L-Threonine <=> Glycine. L-Threonine <=> Glycine + Acetaldehyde (R00751, EC 4.1.2.48). Catalysed by threonine aldolase: ltaE (ACERHN_07190).
epsilon-Caprolactone <=> 6-Hydroxyhexanoic acid. epsilon-Caprolactone + H2O <=> 6-Hydroxyhexanoic acid (R03751, EC 3.1.1.17). Catalysed by gluconolactonase: ACERHN_02945.
LL-2,6-Diaminoheptanedioate <=> meso-2,6-Diaminoheptanedioate (R02735, EC 5.1.1.7). Catalysed by diaminopimelate epimerase: dapF (ACERHN_08870).
D-Allose 6-phosphate <=> D-Allulose 6-phosphate (R09030, EC 5.3.1.6). Catalysed by ribose 5-phosphate isomerase B: rpiB.
2,3,4,5-Tetrahydrodipicolinate <=> (2S,4S)-4-Hydroxy-2,3,4,5-tetrahydrodipicolinate. 2,3,4,5-Tetrahydrodipicolinate + NAD+ + H2O <=> (2S,4S)-4-Hydroxy-2,3,4,5-tetrahydrodipicolinate + NADH + H+ (R04198, EC 1.17.1.8). Catalysed by 4-hydroxy-tetrahydrodipicolinate reductase: dapB (ACERHN_12015).
2,3,4,5-Tetrahydrodipicolinate <=> (2S,4S)-4-Hydroxy-2,3,4,5-tetrahydrodipicolinate. 2,3,4,5-Tetrahydrodipicolinate + NADP+ + H2O <=> (2S,4S)-4-Hydroxy-2,3,4,5-tetrahydrodipicolinate + NADPH + H+ (R04199, EC 1.17.1.8). Catalysed by 4-hydroxy-tetrahydrodipicolinate reductase: dapB.
2,3,4,5-Tetrahydrodipicolinate <=> N-Succinyl-2-L-amino-6-oxoheptanedioate. Succinyl-CoA + 2,3,4,5-Tetrahydrodipicolinate + H2O <=> CoA + N-Succinyl-2-L-amino-6-oxoheptanedioate (R04365, EC 2.3.1.117). Catalysed by 2,3,4,5-tetrahydropyridine-2,6-dicarboxylate N-succinyltransferase: dapD (ACERHN_10105).
N-Succinyl-LL-2,6-diaminoheptanedioate <=> N-Succinyl-2-L-amino-6-oxoheptanedioate. N-Succinyl-LL-2,6-diaminoheptanedioate + 2-Oxoglutarate <=> N-Succinyl-2-L-amino-6-oxoheptanedioate + L-Glutamate (R04475, EC 2.6.1.17). Catalysed by acetylornithine/N-succinyldiaminopimelate aminotransferase: ACERHN_06245.
Chloroacetaldehyde <=> Chloroacetic acid. Chloroacetaldehyde + NAD+ + H2O <=> Chloroacetic acid + NADH + H+ (R05286, EC 1.2.1.3). Catalysed by aldehyde dehydrogenase (NAD+): ACERHN_12085.
trans-3-Chloroallyl aldehyde <=> trans-3-Chloroacrylic acid. trans-3-Chloroallyl aldehyde + H2O <=> trans-3-Chloroacrylic acid + 2 H+ (R05237, EC 1.2.1.3). Catalysed by aldehyde dehydrogenase (NAD+): ACERHN_12085.
cis-3-Chloroallyl aldehyde <=> cis-3-Chloroacrylic acid. cis-3-Chloroallyl aldehyde + H2O <=> cis-3-Chloroacrylic acid + 2 H+ (R05238, EC 1.2.1.3). Catalysed by aldehyde dehydrogenase (NAD+): ACERHN_12085.
Urea-1-carboxylate <=> CO2. Urea-1-carboxylate + H2O <=> 2 CO2 + 2 Ammonia (R00005, EC 3.5.1.54). Catalysed by allophanate hydrolase: ACERHN_11080.
Phenylacetonitrile <=> 2-Phenylacetamide. Phenylacetonitrile + H2O <=> 2-Phenylacetamide (R07854, EC 4.2.1.84). Catalysed by nitrile hydratase subunit alpha: nthA; nitrile hydratase subunit beta: nthB.
2-Phenylacetamide <=> Phenylacetic acid. 2-Phenylacetamide + H2O <=> Phenylacetic acid + Ammonia (R02540, EC 3.5.1.4). Catalysed by amidase: ACERHN_17765.
Bromoxynil <=> 3,5-Dibromo-4-hydroxybenzamide. Bromoxynil + H2O <=> 3,5-Dibromo-4-hydroxybenzamide (R07780, EC 4.2.1.84). Catalysed by nitrile hydratase subunit alpha: nthA; nitrile hydratase subunit beta: nthB.
3-Hydroxy-5-oxohexanoate <=> 3-Hydroxy-5-oxohexanoyl-CoA. 3-Hydroxy-5-oxohexanoate + Acetyl-CoA <=> 3-Hydroxy-5-oxohexanoyl-CoA + Acetate (R07832, EC 2.8.3.8). Catalysed by acetate CoA/acetoacetate CoA-transferase alpha subunit: ACERHN_20560.
Benzonitrile <=> Benzamide. Benzonitrile + H2O <=> Benzamide (R05596, EC 4.2.1.84). Catalysed by nitrile hydratase subunit alpha: nthA; nitrile hydratase subunit beta: nthB.
Benzamide <=> Benzoate. Benzamide + H2O <=> Benzoate + Ammonia (R05590, EC 3.5.1.4). Catalysed by amidase: ACERHN_17765.
2-Fluorobenzoate <=> 2-Fluorocyclohexadiene-cis,cis-1,2-diol-1-carboxylate. 2-Fluorobenzoate + NADH + H+ + Oxygen <=> 2-Fluorocyclohexadiene-cis,cis-1,2-diol-1-carboxylate + NAD+ (R08100, EC 1.14.12.10). Catalysed by benzoate/toluate 1,2-dioxygenase subunit alpha: benA; benzoate/toluate 1,2-dioxygenase subunit beta: benB; benzoate/toluate 1,2-dioxygenase reductase component: benC.
2-Fluorobenzoate <=> 6-Fluorocyclohexadiene-cis,cis-1,2-diol-1-carboxylate. 2-Fluorobenzoate + NADH + H+ + Oxygen <=> 6-Fluorocyclohexadiene-cis,cis-1,2-diol-1-carboxylate + NAD+ (R08101, EC 1.14.12.10). Catalysed by benzoate/toluate 1,2-dioxygenase subunit alpha: benA; benzoate/toluate 1,2-dioxygenase subunit beta: benB; benzoate/toluate 1,2-dioxygenase reductase component: benC.
3-Fluorobenzoate <=> 3-Fluorocyclohexadiene-cis,cis-1,2-diol-1-carboxylate. 3-Fluorobenzoate + NADH + Oxygen + H+ <=> 3-Fluorocyclohexadiene-cis,cis-1,2-diol-1-carboxylate + NAD+ (R08108, EC 1.14.12.10). Catalysed by benzoate/toluate 1,2-dioxygenase subunit alpha: benA; benzoate/toluate 1,2-dioxygenase subunit beta: benB; benzoate/toluate 1,2-dioxygenase reductase component: benC.
3-Fluorocyclohexadiene-cis,cis-1,2-diol-1-carboxylate <=> 3-Fluorocatechol. 3-Fluorocyclohexadiene-cis,cis-1,2-diol-1-carboxylate + NAD+ <=> 3-Fluorocatechol + NADH + CO2 + H+ (R08111, EC 1.3.1.25). Catalysed by dihydroxycyclohexadiene carboxylate dehydrogenase: benD.
3-Fluorobenzoate <=> 5-Fluorocyclohexadiene-cis,cis-1,2-diol-1-carboxylate. 3-Fluorobenzoate + NADH + H+ + Oxygen <=> 5-Fluorocyclohexadiene-cis,cis-1,2-diol-1-carboxylate + NAD+ (R08109, EC 1.14.12.10). Catalysed by benzoate/toluate 1,2-dioxygenase subunit alpha: benA; benzoate/toluate 1,2-dioxygenase subunit beta: benB; benzoate/toluate 1,2-dioxygenase reductase component: benC.
5-Fluorocyclohexadiene-cis,cis-1,2-diol-1-carboxylate <=> 4-Fluorocatechol. 5-Fluorocyclohexadiene-cis,cis-1,2-diol-1-carboxylate + NAD+ <=> 4-Fluorocatechol + NADH + CO2 + H+ (R08112, EC 1.3.1.25). Catalysed by dihydroxycyclohexadiene carboxylate dehydrogenase: benD.
4-Fluorobenzoate <=> 4-Fluorocyclohexadiene-cis,cis-1,2-diol-1-carboxylate. 4-Fluorobenzoate + NADH + H+ + Oxygen <=> 4-Fluorocyclohexadiene-cis,cis-1,2-diol-1-carboxylate + NAD+ (R08110, EC 1.14.12.10). Catalysed by benzoate/toluate 1,2-dioxygenase subunit alpha: benA; benzoate/toluate 1,2-dioxygenase subunit beta: benB; benzoate/toluate 1,2-dioxygenase reductase component: benC.
4-Fluorocyclohexadiene-cis,cis-1,2-diol-1-carboxylate <=> 4-Fluorocatechol. 4-Fluorocyclohexadiene-cis,cis-1,2-diol-1-carboxylate + NAD+ <=> 4-Fluorocatechol + NADH + CO2 + H+ (R08113, EC 1.3.1.25). Catalysed by dihydroxycyclohexadiene carboxylate dehydrogenase: benD.
1D-chiro-Inositol <=> 1-Keto-D-chiro-inositol. 1D-chiro-Inositol + NAD+ <=> 1-Keto-D-chiro-inositol + NADH + H+ (R09951, EC 1.1.1.369). Catalysed by myo-inositol 2-dehydrogenase / D-chiro-inositol 1-dehydrogenase: iolG.

[Other genes on the map]
ACERHN_20495: 3-keto-5-aminohexanoate cleavage protein [K27848; EC 2.3.1.318]

The pathway described above: Microbial metabolism in diverse environments - Tateyamaria sp. SN6-1
KEGG pathway taty01120
Class: Pathway map

[Modules complete in this genome]
Pentose phosphate pathway, oxidative phase, glucose-6P => ribulose-5P (M00006)
Pentose phosphate pathway, non-oxidative phase, fructose-6P => ribose-5P (M00007)
Entner-Doudoroff pathway, glucose-6P => glyceraldehyde-3P + pyruvate (M00008)
Ethylmalonyl pathway (M00373)
Assimilatory nitrate reduction, nitrate => ammonia (M00531)
Benzoate degradation, benzoate => catechol / methylbenzoate => methylcatechol (M00551)
Phosphate acetyltransferase-acetate kinase pathway, acetyl-CoA => acetate (M00579)
